succinate fermentation to butanoate in Hyphomicrobium nitrativorans
Subsystem of Hyphomicrobium-nitrativorans (paromita98/RECONSTRUCTION-OF-GENOME-SCALE-METABOLIC-MODEL), a genome-scale metabolic model of Hyphomicrobium nitrativorans. It holds 6 reactions and 2 genes.

1. Butyryl-CoA dehydrogenase (Etf complex) (rxn90001_c0), EC 1.3.1.109
   2 NADH + Crotonyl-CoA + 2 Oxidizedferredoxin → 2 NAD + Butyryl-CoA + 2 Reducedferredoxin  (cytosol)
   Genes: NC_022997_1_3634796_3633636

2. Butanoyl-CoA:acetate CoA-transferase (rxn00875_c0), EC 2.8.3.1, 2.8.3.8
   Acetate + Butyryl-CoA ⇌ Acetyl-CoA + Butyrate  (cytosol)
   Genes: NC_022997_1_2224760_2223093

3. Acetoacetyl-CoA:acetate CoA-transferase (rxn00990_c0), EC 2.8.3.1, 2.8.3.8
   Acetate + Acetoacetyl-CoA ⇌ Acetyl-CoA + Acetoacetate  (cytosol)
   Genes: NC_022997_1_2224760_2223093

4. 3-hydroxy-5-oxohexanoyl-CoA:acetate CoA-transferase (rxn07623_c0), EC 2.8.3.1, 2.8.3.8
   H+ + Acetyl-CoA + 3-Hydroxy-5-oxohexanoate ⇌ Acetate + 3-Hydroxy-5-oxohexanoyl-CoA  (cytosol)
   Genes: NC_022997_1_2224760_2223093

5. Acyl-CoA:acetate CoA-transferase (rxn05833_c0), EC 2.8.3.1, 2.8.3.8
   Acetate + Acyl-CoA → H+ + Acetyl-CoA + Alkanate  (cytosol)
   Genes: NC_022997_1_2224760_2223093

6. Acetyl-CoA:hexanoate-CoA transferase (rxn08733_c0), EC 2.8.3.1, 2.8.3.8
   Acetyl-CoA + Hexanoate ⇌ Acetate + Hexanoyl-CoA  (cytosol)
   Genes: NC_022997_1_2224760_2223093